Organism: Neisseria mucosa ATCC 25996
Category: Metabolic
Propagated by homology from PW002071

Description:
The salvage of adenine begins with adenine being transporter into the cytosol through a adeP hydrogen symporter. Once in the cytosol adenine is degraded by reacting with a ribose-1-phosphate through an adenosine phosphorylase resulting in the release of a phosphate and adenosine. Adenosine is then deaminated by reacting with water, a hydrogen ion and an adenosine deaminase resulting in the release of an ammonium and a inosine . Inosine can then be phosphorylated through an ATP driven inosine kinase resulting in the release of an ADP, a hydrogen ion and a IMP

Pathway: Adenine and Adenosine Salvage II (PW548913)